One subsystem of EMBL GEMs Staphylococcus lugdunensis HKU09 01, a genome-scale metabolic model of Staphylococcus lugdunensis HKU09 01: 3 reactions and 2 genes.
The model file names no subsystems; reactions are grouped by the subsystem or pathway that their identifiers have in BiGG, VMH, KEGG or MetaCyc, so a group may be only a fragment of its pathway.

1. Choline dehydrogenase, EC 1.1.1.1
   Choline + NAD+ → Betaine aldehyde + H+ + NADH  (cytosol)
   Genes: WP_002478544.1

2. D amino acid oxidase, EC 1.4.3.3
   D-Alanine + H2O + O2 → Hydrogen peroxide + Ammonium + Pyruvate  (cytosol)
   Genes: WP_002460414.1

3. NH4OH dissociation
   H+ + Ammonium hydroxide ⇌ H2O + Ammonium  (cytosol)

Subsystem: Other Amino Acid Metabolism